One subsystem of JX_bin_19_pep (JianfengLiu1/Biohydrogen_GEMs_iMeta), a genome-scale metabolic model of an organism or community that the file does not name: 6 reactions and 2 genes.
The model file names no subsystems; reactions are grouped by the subsystem or pathway that their identifiers have in BiGG, VMH, KEGG or MetaCyc, so a group may be only a fragment of its pathway.

1. DGTP:pyruvate 2-O-phosphotransferase, cytosol, EC 2.7.1.40
   DGDP + H+ + Phosphoenolpyruvate -> DGTP + Pyruvate  (cytosol)
   Genes: JX_bin_19_GM001016

2. Deoxyguanosine kinase, EC 2.7.1.113, 2.7.1.145, 2.7.1.74
   ATP + Deoxyguanosine -> ADP + DGMP + H+  (cytosol)

3. GDPDPKE
   ATP + GTP + 6 H+ -> AMP + PppGpp  (cytosol)
   Genes: JX_bin_19_GM000210

4. GDTPR
   H2O + PppGpp -> 8 H+ + Phosphate + Guanosine 3',5'-bis(diphosphate)  (cytosol)
   Genes: JX_bin_19_GM000210

5. R1PI
   2-Deoxy-D-ribose 1-phosphate + 2 H+ <-> 2-deoxy-alpha-D-ribose 1-phosphate  (cytosol)

6. DATP:pyruvate O2-phosphotransferase Purine metabolism EC:2.7.1.40
   DADP + H+ + Phosphoenolpyruvate -> DATP + Pyruvate  (cytosol)
   Genes: JX_bin_19_GM001016

Subsystem: Purine metabolism